GCF_964240785.1 (pascalaldo/bigg_models_data): Alternate Carbon Metabolism
Organism: an organism or community that the file does not name
79 reactions and 110 genes.
The model file names no subsystems; reactions are grouped by the subsystem or pathway that their identifiers have in BiGG, VMH, KEGG or MetaCyc, so a group may be only a fragment of its pathway.

- 3-Hydroxypropanal + H+ + NADPH <-> 1,3-Propanediol + NADP+ in the cytosol. 1,3-propanediol dehydrogenase, encoded by CLOINNGCF_964240785_14460.
- Arbutin 6-phosphate + H2O -> D-Glucose 6-phosphate + Hydroquinone in the cytosol. Arbutin 6-phosphate glucohydrolase (EC 3.2.1.86), encoded by CLOINNGCF_964240785_09725 or CLOINNGCF_964240785_11695 or CLOINNGCF_964240785_17640 or CLOINNGCF_964240785_18405 or (CLOINNGCF_964240785_09725 and CLOINNGCF_964240785_17640).
- D-Glucose 1-phosphate <-> D-Glucose 6-phosphate in the cytosol. Phosphoglucomutase (EC 5.4.2.2, 5.4.2.5, 5.4.2.8), encoded by CLOINNGCF_964240785_00835 or CLOINNGCF_964240785_01755 or CLOINNGCF_964240785_02670 or CLOINNGCF_964240785_03840.
- Acetoacetate + Acetyl-CoA -> Acetoacetyl-CoA + Acetate in the cytosol. Acetyl-CoA:acetoacetyl-CoA transferase (EC 2.8.3.8, 2.8.3.9), encoded by CLOINNGCF_964240785_00710.
- Adenosine + H2O -> Adenine + D-Ribose in the cytosol. Adenosine hydrolase (EC 3.2.2.1, 3.2.2.7, 3.2.2.8), encoded by CLOINNGCF_964240785_10385.
- ATP + D-Ribose -> ADP + H+ + Alpha-D-Ribose 5-phosphate in the cytosol. Ribokinase (EC 2.7.1.15), encoded by CLOINNGCF_964240785_03650 or CLOINNGCF_964240785_10380 or CLOINNGCF_964240785_14640.
- Alpha-D-Ribose 1-phosphate <-> Alpha-D-Ribose 5-phosphate in the cytosol. Phosphopentomutase (EC 5.4.2.2, 5.4.2.7), encoded by CLOINNGCF_964240785_15790.
- H2O + Alpha-D-Ribose 5-phosphate -> Phosphate + D-Ribose in the cytosol. Ribose 5-phosphate phosphatase, encoded by CLOINNGCF_964240785_03840 or CLOINNGCF_964240785_03945 or CLOINNGCF_964240785_05220 or CLOINNGCF_964240785_08045 or CLOINNGCF_964240785_08650.
- Butanol + NAD+ <-> Butanal + H+ + NADH in the cytosol. Alcohol dehydrogenase (butanol) (EC 1.1.1.-), no gene assigned.
- Allantoate + 2 H2O + 2 H+ -> CO2 + 2 Ammonium + (-)-Ureidoglycolate in the cytosol. Allantoate amidohydrolase (EC 3.5.3.9), encoded by CLOINNGCF_964240785_10080.
- N-Acetyl-D-mannosamine 6-phosphate <-> N-Acetyl-D-glucosamine 6-phosphate in the cytosol. N-acetylmannosamine 6-phosphate epimerase (EC 5.1.3.9), encoded by CLOINNGCF_964240785_08190 or CLOINNGCF_964240785_13135.
- N-Acetyl-D-glucosamine 6-phosphate + H2O -> Acetate + D-Glucosamine 6-phosphate in the cytosol. N-acetylglucosamine-6-phosphate deacetylase (EC 3.5.1.25), encoded by CLOINNGCF_964240785_02960 or CLOINNGCF_964240785_04510 or CLOINNGCF_964240785_05185.
- D-Glucosamine 6-phosphate + H2O -> D-Fructose 6-phosphate + Ammonium in the cytosol. Glucosamine-6-phosphate deaminase (EC 3.5.99.6), encoded by CLOINNGCF_964240785_05205 or CLOINNGCF_964240785_10335 or CLOINNGCF_964240785_19280.
- D-Fructose 6-phosphate + H2O -> D-Fructose + Phosphate in the cytosol. D-fructose 6-phosphate phosphatase, encoded by CLOINNGCF_964240785_03840 or CLOINNGCF_964240785_03945 or CLOINNGCF_964240785_05220 or CLOINNGCF_964240785_08045 or CLOINNGCF_964240785_08650 or CLOINNGCF_964240785_12915.
- ATP + D-Fructose -> ADP + D-Fructose 6-phosphate + H+ in the cytosol. Hexokinase (D-fructose:ATP) (EC 2.7.1.1, 2.7.1.4), encoded by CLOINNGCF_964240785_02450.
- D-Mannitol 1-phosphate + NAD+ <-> D-Fructose 6-phosphate + H+ + NADH in the cytosol. Mannitol-1-phosphate 5-dehydrogenase (EC 1.1.1.17), encoded by CLOINNGCF_964240785_01050 or CLOINNGCF_964240785_17465 or CLOINNGCF_964240785_17590 or CLOINNGCF_964240785_17595.
- D-Mannose 6-phosphate <-> D-Fructose 6-phosphate in the cytosol. Mannose-6-phosphate isomerase (EC 5.3.1.8), encoded by CLOINNGCF_964240785_06800 or CLOINNGCF_964240785_06950 or CLOINNGCF_964240785_15265.
- NAD+ + D-Sorbitol 6-phosphate <-> D-Fructose 6-phosphate + H+ + NADH in the cytosol. Sorbitol-6-phosphate dehydrogenase (EC 1.1.1.140), encoded by CLOINNGCF_964240785_01605.
- L-ascorbate-6-phosphate + H2O -> 3-keto-L-gulonate-6-phosphate + H+ in the cytosol. L-ascorbate 6-phosphate lactonase (EC 3.1.1.-), encoded by CLOINNGCF_964240785_18135.
- 3-keto-L-gulonate-6-phosphate + H+ -> CO2 + L-Xylulose 5-phosphate in the cytosol. 3-keto-L-gulonate 6-phosphate decarboxylase (EC 4.1.1.85), no gene assigned.
- L-Xylulose 5-phosphate -> L-Ribulose 5-phosphate in the cytosol. L-xylulose 5-phosphate 3-epimerase (EC 5.-.-.-, 5.1.3.22), encoded by CLOINNGCF_964240785_18105.
- L-Ribulose 5-phosphate <-> D-Xylulose 5-phosphate in the cytosol. L-ribulose-phosphate 4-epimerase (EC 5.1.3.4), encoded by CLOINNGCF_964240785_01690 or CLOINNGCF_964240785_08500 or CLOINNGCF_964240785_18110.
- 6-Phospho-beta-D-glucosyl-(1,4)-D-glucose + H2O -> D-Glucose 6-phosphate + D-Glucose in the cytosol. 6-phospho-beta-glucosidase, encoded by CLOINNGCF_964240785_09725 or CLOINNGCF_964240785_11695 or CLOINNGCF_964240785_17640 or CLOINNGCF_964240785_18405.
- Cyclic diguanosine monophosphate + H2O -> 5-Phosphoguanylyl(3->5)guanosine + H+ in the cytosol. 3,5-cyclic-nucleotide phosphodiesterase, encoded by CLOINNGCF_964240785_00795 or CLOINNGCF_964240785_05085 or CLOINNGCF_964240785_06350 or CLOINNGCF_964240785_07830 or CLOINNGCF_964240785_08055 or CLOINNGCF_964240785_08535 or CLOINNGCF_964240785_09170 or CLOINNGCF_964240785_09395 or CLOINNGCF_964240785_19330.
- Cytidine + H2O -> Cytosine + D-Ribose in the cytosol. Cytidine hydrolase (EC 3.2.2.3, 3.2.2.8), encoded by CLOINNGCF_964240785_10385.
- Diacetylchitobiose-6-phosphate + H2O -> N-Acetyl-D-glucosamine 6-phosphate + N-Acetyl-D-glucosamine in the cytosol. Diacetylchitobiose-6-phosphate hydrolase, encoded by CLOINNGCF_964240785_18520.
- ATP + Deoxyribose -> 2-Deoxy-D-ribose 5-phosphate + ADP + H+ in the cytosol. Deoxyribokinase (EC 2.7.1.15), encoded by CLOINNGCF_964240785_10380 or CLOINNGCF_964240785_14640.
- 2-Deoxy-D-ribose 5-phosphate -> Acetaldehyde + Glyceraldehyde 3-phosphate in the cytosol. Deoxyribose-phosphate aldolase (EC 4.1.2.4), encoded by CLOINNGCF_964240785_06705 or CLOINNGCF_964240785_06840.
- Acetaldehyde + H2O + NAD+ -> Acetate + 2 H+ + NADH in the cytosol. Aldehyde dehydrogenase (acetaldehyde, NAD) (EC 1.2.1.3, 1.2.1.5), encoded by CLOINNGCF_964240785_05945.
- Acetaldehyde + H2O + NADP+ -> Acetate + 2 H+ + NADPH in the cytosol. Aldehyde dehydrogenase (acetaldehyde, NADP) (EC 1.2.1.-, 1.2.1.4, 1.2.1.5), encoded by CLOINNGCF_964240785_14460.
- Glyceraldehyde 3-phosphate + H2O -> D-Glyceraldehyde + Phosphate in the cytosol. Glyceraldehyde-3-phosphate phosphatase, encoded by CLOINNGCF_964240785_03840.
- D-Glyceraldehyde + H+ + NADH <-> Glycerol + NAD+ in the cytosol. Alcohol dehydrogenase (glycerol) (EC 1.1.1.21, 1.1.1.72), encoded by CLOINNGCF_964240785_04170.
- Glycerol + NAD+ -> Dihydroxyacetone + H+ + NADH in the cytosol. Glycerol dehydrogenase (EC 1.1.1.6), encoded by CLOINNGCF_964240785_06515.
- Dihydroxyacetone + Phosphoenolpyruvate -> Dihydroxyacetone phosphate + Pyruvate in the cytosol. Dihydroxyacetone phosphotransferase (EC 2.7.1.121), encoded by CLOINNGCF_964240785_04620 or (CLOINNGCF_964240785_04185 and CLOINNGCF_964240785_04615) or (CLOINNGCF_964240785_04180 and CLOINNGCF_964240785_10555 and CLOINNGCF_964240785_13265).
- Dihydroxyacetone phosphate + H2O -> Dihydroxyacetone + Phosphate in the cytosol. Alkaline phosphatase (EC 3.1.3.1, 3.1.3.2), encoded by CLOINNGCF_964240785_03840.
- L-Fuculose 1-phosphate <-> Dihydroxyacetone phosphate + L-Lactaldehyde in the cytosol. L-fuculose 1-phosphate aldolase (EC 4.1.2.17), encoded by CLOINNGCF_964240785_02800 or CLOINNGCF_964240785_04195 or CLOINNGCF_964240785_10645.
- Glycerol 3-phosphate + NADP+ <-> Dihydroxyacetone phosphate + H+ + NADPH in the cytosol. Glycerol-3-phosphate dehydrogenase (NADP) (EC 1.1.1.94), encoded by CLOINNGCF_964240785_10540 or CLOINNGCF_964240785_12085.
- D-Tagatose 1,6-biphosphate <-> Dihydroxyacetone phosphate + Glyceraldehyde 3-phosphate in the cytosol. Tagatose-bisphosphate aldolase (EC 4.1.2.40), encoded by CLOINNGCF_964240785_01630 or CLOINNGCF_964240785_02790 or (CLOINNGCF_964240785_01630 and CLOINNGCF_964240785_15105).
- H2O + L-Lactaldehyde + NAD+ -> 2 H+ + L-Lactate + NADH in the cytosol. Lactaldehyde dehydrogenase (EC 1.2.1.22), encoded by CLOINNGCF_964240785_05945.
- ATP + Glycerol -> ADP + Glycerol 3-phosphate + H+ in the cytosol. Glycerol kinase (EC 2.7.1.30), encoded by CLOINNGCF_964240785_11550.
- Glycerol 3-phosphate + H2O -> Glycerol + Phosphate in the cytosol. Glycerol-3-phosphatase (EC 3.1.3.2, 3.1.3.21), encoded by CLOINNGCF_964240785_03945 or CLOINNGCF_964240785_08650.
- 2-Deoxy-D-ribose 1-phosphate <-> 2-Deoxy-D-ribose 5-phosphate in the cytosol. Phosphopentomutase 2 (deoxyribose) (EC 5.4.2.7), encoded by CLOINNGCF_964240785_15790.
- D-Fructose 1-phosphate + H2O -> D-Fructose + Phosphate in the cytosol. D-fructose 1-phosphate phosphatase, encoded by CLOINNGCF_964240785_03840 or CLOINNGCF_964240785_05220 or CLOINNGCF_964240785_08045 or CLOINNGCF_964240785_08650.
- H2O + Sucrose 6-phosphate -> D-Fructose + D-Glucose 6-phosphate in the cytosol. Beta-fructofuranosidase (EC 3.2.1.26), encoded by CLOINNGCF_964240785_02455.
- ATP + D-Fructose 1-phosphate -> ADP + D-Fructose 1,6-bisphosphate + H+ in the cytosol. Fructose-1-phosphate kinase (EC 2.7.1.56), encoded by CLOINNGCF_964240785_02385 or CLOINNGCF_964240785_06960.
- H2O + Melibiose -> D-Galactose + D-Glucose in the cytosol. A-galactosidase (melibiose) (EC 3.2.1.22), encoded by CLOINNGCF_964240785_02975.
- ATP + D-Galactose <-> ADP + Alpha-D-Galactose 1-phosphate + H+ in the cytosol. Galactokinase (EC 2.7.1.6), encoded by CLOINNGCF_964240785_07060.
- Galactitol 1-phosphate + NAD+ <-> H+ + NADH + D-Tagatose 6-phosphate in the cytosol. Galactitol-1-phosphate dehydrogenase (EC 1.1.1.251), encoded by CLOINNGCF_964240785_01660 or CLOINNGCF_964240785_01860 or CLOINNGCF_964240785_01895.
- ATP + D-Tagatose 6-phosphate -> ADP + H+ + D-Tagatose 1,6-biphosphate in the cytosol. Phosphofructokinase (EC 2.7.1.11, 2.7.1.144, 2.7.1.56), encoded by CLOINNGCF_964240785_02385 or CLOINNGCF_964240785_08780.
- 6-Phospho-D-gluconate + H2O -> D-Gluconate + Phosphate in the cytosol. Phosphogluconate phosphatase, encoded by CLOINNGCF_964240785_03840.
- D-Gluconate + NAD+ <-> 5-Dehydro-D-gluconate + H+ + NADH in the cytosol. 5-keto-D-gluconate 5-reductase, encoded by CLOINNGCF_964240785_12940.
- H+ + Hydroxypyruvate + NADH -> (R)-Glycerate + NAD+ in the cytosol. Hydroxypyruvate reductase (NADH) (EC 1.1.1.26, 1.1.1.29, 1.1.1.81), encoded by CLOINNGCF_964240785_17535 or CLOINNGCF_964240785_17545.
- 2-Inosose + H+ + NADPH -> Myo-Inositol + NADP+ in the cytosol. Ketoinositol reductase, encoded by CLOINNGCF_964240785_00205 or CLOINNGCF_964240785_12975.
- H2O + 2(alpha-D-Mannosyl-6-phosphate)-D-glycerate -> (R)-Glycerate + D-Mannose 6-phosphate in the cytosol. 2-O-alpha-mannosyl-6-phosphate-D-glycerate hydrolase (EC 3.2.1.170), encoded by CLOINNGCF_964240785_00580.
- H2O + D-Mannose 6-phosphate -> D-Mannose + Phosphate in the cytosol. Mannose 6-phosphate phosphatase, encoded by CLOINNGCF_964240785_03840 or CLOINNGCF_964240785_03945 or CLOINNGCF_964240785_05220 or CLOINNGCF_964240785_08650 or CLOINNGCF_964240785_12915.
- ATP + D-Mannose -> ADP + H+ + D-Mannose 6-phosphate in the cytosol. Hexokinase (D-mannose:ATP) (EC 2.7.1.1, 2.7.1.7), encoded by CLOINNGCF_964240785_12995.
- D-Mannose 1-phosphate <-> D-Mannose 6-phosphate in the cytosol. Phosphomannomutase (EC 5.4.2.8), encoded by CLOINNGCF_964240785_10550.
- 2-Oxobutanoate + CoA -> Formate + Propanoyl-CoA in the cytosol. 2-Oxobutanoate formate lyase (EC 2.3.1.54), encoded by CLOINNGCF_964240785_14790 or CLOINNGCF_964240785_15445 or (CLOINNGCF_964240785_08195 and CLOINNGCF_964240785_18475) or (CLOINNGCF_964240785_08320 and CLOINNGCF_964240785_15440) or (CLOINNGCF_964240785_15130 and CLOINNGCF_964240785_15135).
- Phosphate + Propanoyl-CoA -> CoA + Propanoyl phosphate in the cytosol. Phosphate acetyltransferase (EC 2.3.1.222, 2.3.1.8), encoded by CLOINNGCF_964240785_03635.
- ADP + Propanoyl phosphate <-> ATP + Propionate (n-C3:0) in the cytosol. Propionate kinase (EC 2.7.2.15), encoded by CLOINNGCF_964240785_13860.
- 2-Phosphoglycolate + H2O -> Glycolate + Phosphate in the cytosol. Phosphoglycolate phosphatase (EC 3.1.3.18), encoded by CLOINNGCF_964240785_10415 or CLOINNGCF_964240785_12985 or CLOINNGCF_964240785_13395.
- 2-Demethylmenaquinone 8 + Glycolate -> 2-Demethylmenaquinol 8 + Glyoxylate in the cytosol. Glycolate oxidase, no gene assigned.
- L-Glutamate + Glyoxylate -> 2-Oxoglutarate + Glycine in the cytosol. Glycine transaminase (EC 2.6.1.4, 2.6.1.44), encoded by CLOINNGCF_964240785_05785.
- H2O + Sucrose -> D-Fructose + D-Glucose in the cytosol. Sucrose hydrolyzing enzyme (EC 2.4.1.10, 2.4.1.4, 2.4.1.9, 3.2.1.10, 3.2.1.20, 3.2.1.26, 3.2.1.48), encoded by CLOINNGCF_964240785_02455.
- H2O + Alpha,alpha'-Trehalose 6-phosphate -> D-Glucose 6-phosphate + D-Glucose in the cytosol. Trehalose-6-phosphate hydrolase (EC 3.2.1.122, 3.2.1.93), encoded by CLOINNGCF_964240785_18305.
- H2O + Trehalose -> 2 D-Glucose in the periplasm. Alpha,alpha-trehalase (periplasm) (EC 3.2.1.28), no gene assigned.
- UDPglucose <-> UDPgalactose in the cytosol. UDPglucose 4-epimerase (EC 5.1.3.2), encoded by CLOINNGCF_964240785_00095 or CLOINNGCF_964240785_10725.
- H2O + Uridine -> D-Ribose + Uracil in the cytosol. Uridine hydrolase (EC 3.2.2.3), encoded by CLOINNGCF_964240785_10385.
- D-Xylose <-> D-Xylulose in the cytosol. Xylose isomerase (EC 5.3.1.5), no gene assigned.
- ATP + D-Xylulose -> ADP + H+ + D-Xylulose 5-phosphate in the cytosol. Xylulokinase (EC 2.7.1.17), encoded by CLOINNGCF_964240785_01885.
- Maltose + Maltotriose -> D-Glucose + Maltotetraose in the cytosol. Amylomaltase (maltotriose) (EC 2.4.1.25), encoded by CLOINNGCF_964240785_05590.
- Maltose + Maltotetraose -> D-Glucose + Maltopentaose in the cytosol. Amylomaltase (maltotetraose) (EC 2.4.1.25), encoded by CLOINNGCF_964240785_05590.
- Maltose + Maltopentaose -> D-Glucose + Maltohexaose in the cytosol. Amylomaltase (maltopentaose) (EC 2.4.1.25), encoded by CLOINNGCF_964240785_05590.
- Maltose + Maltohexaose -> D-Glucose + Maltoheptaose in the cytosol. Amylomaltase (maltohexaose) (EC 2.4.1.25), encoded by CLOINNGCF_964240785_05590.
- Maltoheptaose + Phosphate <-> D-Glucose 1-phosphate + Maltohexaose in the cytosol. Maltodextrin phosphorylase (maltoheptaose) (EC 2.4.1.1), encoded by CLOINNGCF_964240785_05585.
- Maltopentaose + Phosphate <-> D-Glucose 1-phosphate + Maltotetraose in the cytosol. Maltodextrin phosphorylase (maltopentaose) (EC 2.4.1.1), encoded by CLOINNGCF_964240785_05585.
- Maltohexaose + Phosphate <-> D-Glucose 1-phosphate + Maltopentaose in the cytosol. Maltodextrin phosphorylase (maltohexaose) (EC 2.4.1.1), encoded by CLOINNGCF_964240785_05585.
- H2O + Maltotetraose -> D-Glucose + Maltotriose in the cytosol. Maltodextrin glucosidase (maltotetraose), no gene assigned.
- H2O + Maltotriose -> D-Glucose + Maltose in the cytosol. Maltodextrin glucosidase (maltotriose) (EC 3.2.1.20), no gene assigned.